Organism: Rattus norvegicus
Category: Metabolic
Propagated by homology from PW020313

## Description
A triglyceride (TG, triacylglycerol, TAG, or triacylglyceride) is an ester derived from glycerol and three fatty acids. Triglycerides are the main constituents of body fat in humans and other animals, as well as vegetable fat. They are also present in the blood to enable the bidirectional transference of adipose fat and blood glucose from the liver, and are a major component of human skin oils. (Wikipedia) De novo biosynthesis of triglycerides is also known as the phosphatidic acid pathway, and it is mainly associated with the liver and adipose tissue. All membrane-localized enzymes are coloured dark green in the image. First, dihydroxyacetone phosphate (or glycerone phosphate) from glycolysis is used by the cytosolic enzyme glycerol-3-phosphate dehydrogenase [NAD(+)] to synthesize sn-glycerol 3-phosphate. Second, the mitochondrial outer membrane enzyme glycerol-3-phosphate acyltransferase esterifies an acyl-group to the sn-1 position of sn-glycerol 3-phosphate to form 1-acyl-sn-glycerol 3-phosphate (lysophosphatidic acid or LPA). The next three steps are localized to the endoplasmic reticulum membrane. The enzyme 1-acyl-sn-glycerol-3-phosphate acyltransferase converts LPA into phosphatidic acid (1,2-diacyl-sn-glycerol 3-phosphate) by esterifying an acyl-group to the sn-2 position of the glycerol backbone. Next, magnesium-dependent phosphatidate phosphatase catalyzes the conversion of phosphatidic acid into diacylglycerol. Last, the enzyme diacylglycerol O-acyltransferase synthesizes triacylglycerol from diacylglycerol and a fatty acyl-CoA.

## Reactions among these elements
1. Dihydroxyacetone phosphate + NADH => Glycerol 3-phosphate + NAD; catalysed by Glycerol-3-phosphate dehydrogenase [NAD(+)], cytoplasmic
2. Eicosanoyl-CoA + Glycerol 3-phosphate => Coenzyme A + LysoPA(20:0/0:0); catalysed by Glycerol-3-phosphate acyltransferase (Gpat2)
3. LysoPA(20:0/0:0) + Clupanodonoyl-CoA => Coenzyme A + PA(20:0/22:5(7Z,10Z,13Z,16Z,19Z)); catalysed by 1-Acyl-sn-glycerol-3-phosphate acyltransferase
4. PA(20:0/22:5(7Z,10Z,13Z,16Z,19Z)) + Water => DG(20:0/22:5(7Z,10Z,13Z,16Z,19Z)/0:0) + Phosphate; catalysed by Phosphatidate phosphatase
5. DG(20:0/22:5(7Z,10Z,13Z,16Z,19Z)/0:0) + Oleoyl-CoA => TG(20:0/22:5(7Z,10Z,13Z,16Z,19Z)/18:1(9Z)) + Coenzyme A; catalysed by Diacylglycerol O-acyltransferase

## Proteins
Glycerol-3-phosphate dehydrogenase [NAD(+)], cytoplasmic (Gpd1, Q5I0F4)

## Metabolites
Clupanodonoyl-CoA; Coenzyme A; DG(20:0/22:5(7Z,10Z,13Z,16Z,19Z)/0:0); Dihydroxyacetone phosphate; Eicosanoyl-CoA; Glycerol 3-phosphate; Hydrogen Ion; LysoPA(20:0/0:0); NAD; NADH; Oleoyl-CoA; PA(20:0/22:5(7Z,10Z,13Z,16Z,19Z)); Phosphate; TG(20:0/22:5(7Z,10Z,13Z,16Z,19Z)/18:1(9Z)); Water

Pathway: De Novo Triacylglycerol Biosynthesis TG(20:0/22:5(7Z,10Z,13Z,16Z,19Z)/18:1(9Z)) (PW170976)